Cardiolipin Biosynthesis CL(18:2(9Z,12Z)/22:6(4Z,7Z,10Z,13Z,16Z,19Z)/22:6(4Z,7Z,10Z,13Z,16Z,19Z)/22:5(7Z,10Z,13Z,16Z,19Z)) (SMP0095030, PW096051)

Organism: Rattus norvegicus
Category: Metabolic

Reactions and transport
1. NADH + Dihydroxyacetone phosphate + Hydrogen Ion => NAD + Glycerol 3-phosphate; catalyst: Glycerol-3-phosphate dehydrogenase [NAD(+)], cytoplasmic (Gpd1l)
2. Linoleoyl-CoA + Glycerol 3-phosphate => Coenzyme A + LPA(18:2(9Z,12Z)/0:0); catalyst: Glycerol-3-phosphate acyltransferase 2, mitochondrial (Gpat2)
3. Docosahexaenoyl-CoA + LPA(18:2(9Z,12Z)/0:0) => Coenzyme A + PA(18:2(9Z,12Z)/22:6(4Z,7Z,10Z,13Z,16Z,19Z)); catalyst: 1-acylglycerol-3-phosphate O-acyltransferase 1
4. Transport: PA(18:2(9Z,12Z)/22:6(4Z,7Z,10Z,13Z,16Z,19Z)) [Mitochondrial Outer Membrane] => PA(18:2(9Z,12Z)/22:6(4Z,7Z,10Z,13Z,16Z,19Z)) [Mitochondrial Inner Membrane]
5. Cytidine triphosphate + PA(18:2(9Z,12Z)/22:6(4Z,7Z,10Z,13Z,16Z,19Z)) => CDP-DG(18:2(9Z,12Z)/22:6(4Z,7Z,10Z,13Z,16Z,19Z)) + Pyrophosphate; catalyst: Phosphatidate cytidylyltransferase (Cds2); EC 2.7.7.41
6. CDP-DG(18:2(9Z,12Z)/22:6(4Z,7Z,10Z,13Z,16Z,19Z)) + Glycerol 3-phosphate => Cytidine monophosphate + PGP(18:2(9Z,12Z)/22:6(4Z,7Z,10Z,13Z,16Z,19Z)); catalyst: CDP-diacylglycerol--glycerol-3-phosphate 3-phosphatidyltransferase (Pgs1); EC 2.7.8.5
7. Water + PGP(18:2(9Z,12Z)/22:6(4Z,7Z,10Z,13Z,16Z,19Z)) => PG(18:2(9Z,12Z)/22:6(4Z,7Z,10Z,13Z,16Z,19Z)) + Phosphate; catalyst: Phosphatidylglycerophosphatase and protein-tyrosine phosphatase 1 (Ptpmt1)
8. PG(18:2(9Z,12Z)/22:6(4Z,7Z,10Z,13Z,16Z,19Z)) + CDP-DG(22:6(4Z,7Z,10Z,13Z,16Z,19Z)/22:5(7Z,10Z,13Z,16Z,19Z)) => Cytidine monophosphate + CL(18:2(9Z,12Z)/22:6(4Z,7Z,10Z,13Z,16Z,19Z)/22:6(4Z,7Z,10Z,13Z,16Z,19Z)/22:5(7Z,10Z,13Z,16Z,19Z)); catalyst: Cardiolipin synthase (CMP-forming) (Crls1)

Linked pathways
Glycolysis via Dihydroxyacetone phosphate

Proteins
Phosphatidate cytidylyltransferase (Cds2, G3V8W2); Phosphatidylglycerophosphatase and protein-tyrosine phosphatase 1 (Ptpmt1, G3V7B6); CDP-diacylglycerol--glycerol-3-phosphate 3-phosphatidyltransferase (Pgs1, D4A5W8); Cardiolipin synthase (CMP-forming) (Crls1, Q5U2V5); Glycerol-3-phosphate dehydrogenase [NAD(+)] (Gpd1l, D3ZAP9); Glycerol-3-phosphate acyltransferase 2, mitochondrial (Gpat2, D3ZI76); 1-acylglycerol-3-phosphate O-acyltransferase 1

Metabolites
CDP-DG(18:2(9Z,12Z)/22:6(4Z,7Z,10Z,13Z,16Z,19Z)); CDP-DG(22:6(4Z,7Z,10Z,13Z,16Z,19Z)/22:5(7Z,10Z,13Z,16Z,19Z)); CL(18:2(9Z,12Z)/22:6(4Z,7Z,10Z,13Z,16Z,19Z)/22:6(4Z,7Z,10Z,13Z,16Z,19Z)/22:5(7Z,10Z,13Z,16Z,19Z)); Coenzyme A; Cytidine monophosphate; Cytidine triphosphate; Dihydroxyacetone phosphate; Docosahexaenoyl-CoA; Glycerol 3-phosphate; Hydrogen Ion; LPA(18:2(9Z,12Z)/0:0); Linoleoyl-CoA; NAD; NADH; PA(18:2(9Z,12Z)/22:6(4Z,7Z,10Z,13Z,16Z,19Z)); PG(18:2(9Z,12Z)/22:6(4Z,7Z,10Z,13Z,16Z,19Z)); PGP(18:2(9Z,12Z)/22:6(4Z,7Z,10Z,13Z,16Z,19Z)); Phosphate; Pyrophosphate; Water

Summary
Cardiolipin (CL) is an important component of the inner mitochondrial membrane where it constitutes about 20% of the total lipid composition. It is essential for the optimal function of numerous enzymes that are involved in mitochondrial energy metabolism (Wikipedia). Cardiolipin biosynthesis occurs mainly in the mitochondria, but there also exists an alternative synthesis route for CDP-diacylglycerol that takes place in the endoplasmic reticulum. This second route may supplement this pathway. All membrane-localized enzymes are coloured dark green in the image. First, dihydroxyacetone phosphate (or glycerone phosphate) from glycolysis is used by the cytosolic enzyme glycerol-3-phosphate dehydrogenase [NAD(+)] to synthesize sn-glycerol 3-phosphate. Second, the mitochondrial outer membrane enzyme glycerol-3-phosphate acyltransferase esterifies an acyl-group to the sn-1 position of sn-glycerol 3-phosphate to form 1-acyl-sn-glycerol 3-phosphate (lysophosphatidic acid or LPA). Third, the enzyme 1-acyl-sn-glycerol-3-phosphate acyltransferase converts LPA into phosphatidic acid (PA or 1,2-diacyl-sn-glycerol 3-phosphate) by esterifying an acyl-group to the sn-2 position of the glycerol backbone. PA is then transferred to the inner mitochondrial membrane to continue cardiolipin synthesis. Fourth, magnesium-dependent phosphatidate cytidylyltransferase catalyzes the conversion of PA into CDP-diacylglycerol. Fifth, CDP-diacylglycerol--glycerol-3-phosphate 3-phosphatidyltransferase synthesizes phosphatidylglycerophosphate (PGP). Sixth, phosphatidylglycerophosphatase and protein-tyrosine phosphatase dephosphorylates PGP to form phosphatidylglycerol (PG). Last, cardiolipin synthase catalyzes the synthesis of cardiolipin by transferring a phosphatidyl group from a second CDP-diacylglycerol to PG. It requires a divalent metal cation cofactor.